# Cardiolipin Biosynthesis CL(15:1(11Z)/15:1(9Z)/18:1(11Z)/24:1(11Z)) (SMP0011139, PW011997)

Organism: Saccharomyces cerevisiae
Category: Metabolite Pathway / Metabolic

## Summary
The biosynthesis of cardiolipin (CL) begins in the endoplasmic reticulum. Glycerone phosphate interacts with an NADPH resulting in the release of NADP and glycerol 3-phosphate. Glycerol 3-phosphate reacts with glycerol-3-phosphate O-acyltransferase resulting in the release of 1-acyl-sn-glycerol 3-phosphate (lysophosphatidic acid or LysoPA). The resulting compound reacts with an acyl-CoA via lysophosphatidate acyltransferase, resulting in the release of a phosphatidic acid (PA or 1,2-diacyl-sn-glycerol 3-phosphate). Phosphatidic acid is transported to the mitochondrial outer membrane. Once in, it gets transported into the mitochondrial inner membrane. The phosphatidic acid reacts with cytidine triphosphate through a phosphatidate cytidyltransferase resulting in the release of a CDP-diacylglycerol (CDP-DG). The resulting compound reacts with a glycerol 3-phosphate through a CDP-diacylglycerol-glycerol-3-phosphate 3-phosphatidyltransferase resulting in the release of cytidine monophosphate and phosphatidylglycerophosphate (PGP). PGP reacts with phosphatidylglycerophosphatase GEP4 resulting in the release of phosphatidylglycerol (PG). PG reacts with a CDP-DG through a cardiolipin synthase resulting in the release of CL and cytidine monophosphate. Cardiolipin remodelling begins with the removal of an acyl chain to form 1-monolysocardiolipin (1-MLCL) via the lipase Cld1p. This is followed by the enzyme Taz1p transferring an acyl chain from a phospholipid (e.g. phosphatidylcholine) to reform cardiolipin.

## Proteins
Glycerol-3-phosphate O-acyltransferase 2 (GPT2, P36148); Glycerol-3-phosphate O-acyltransferase 1 (SCT1, P32784); acyl-CoA:lyso-phospholipid acyltransferase (ALE1, Q08548); Probable 1-acyl-sn-glycerol-3-phosphate acyltransferase (SLC1, P33333); Lipase 4 (TGL4, P36165); Lysophosphatidic acid:oleoyl-CoA acyltransferase 1 (LOA1, Q06508); Lipase 5 (TGL5, Q12043); CDP-diacylglycerol--glycerol-3-phosphate 3-phosphatidyltransferase (PGS1, P25578); Phosphatidate cytidylyltransferase, mitochondrial (TAM41, P53230); Phosphatidylglycerophosphatase GEP4, mitochondrial (GEP4, P38812); Protein UPS1, mitochondrial (UPS1, Q05776); Mitochondrial distribution and morphology protein 34 (MDM34, P53083); Phosphatidate cytidylyltransferase (CDS1, P38221); Mitochondrial distribution and morphology protein 35 (MDM35, O60200); Maintenance of mitochondrial morphology protein 1 (MMM1, P41800); Mitochondrial distribution and morphology protein 10 (MDM10, P18409); Mitochondrial distribution and morphology protein 12 (MDM12, Q92328); Cardiolipin synthase (CMP-forming) (CRD1, Q07560); lipase Cldp1 (CENPK1137D_3078, N1P9W4); transacylase Taz1p (CENPK1137D_1833, N1NWI7)

## Metabolites
(2E)-Hexadecenoyl-CoA; 1-MLCL(0:0/16:0/16:0/16:0); 1-palmitoylglycerol 3-phosphate; 2-MLCL(16:0/16:0/16:0/0:0); CDP-DG(15:1(11Z)/15:1(9Z)); CDP-DG(18:1(11Z)/24:1(11Z)); CL(15:1(11Z)/15:1(9Z)/18:1(11Z)/24:1(11Z)); Coenzyme A; Cytidine monophosphate; Cytidine triphosphate; Glycerol 3-phosphate; Glycerone phosphate; Hydrogen Ion; NADP; NADPH; PA(15:1(11Z)/15:1(9Z)); PG(15:1(11Z)/15:1(9Z)); PGP(15:1(11Z)/15:1(9Z)); Palmityl-CoA; Phosphate; Pyrophosphate; Water

## Steps
1. Hydrogen Ion + Glycerone phosphate + NADPH => NADP + Glycerol 3-phosphate
2. (2E)-Hexadecenoyl-CoA + Glycerol 3-phosphate => Coenzyme A + 1-palmitoylglycerol 3-phosphate; enzyme: Glycerol-3-phosphate O-acyltransferase (GPT2, SCT1)
3. Palmityl-CoA + 1-palmitoylglycerol 3-phosphate => Coenzyme A + PA(15:1(11Z)/15:1(9Z)); enzyme: oleoyl-CoA: lysophosphatidate acyltransferase (LOA1, ALE1, TGL4, SLC1, TGL5)
4. Transport: PA(15:1(11Z)/15:1(9Z)) [Endoplasmic Reticulum] => PA(15:1(11Z)/15:1(9Z)) [Mitochondrial Outer Membrane]; transporter: ERMES COMPLEX (MMM1, MDM12, MDM10, MDM34)
5. Transport: PA(15:1(11Z)/15:1(9Z)) [Mitochondrial Outer Membrane] => PA(15:1(11Z)/15:1(9Z)) [Inner Membrane]; transporter: Ups1/Mdm35p heterodimer (UPS1, MDM35)
6. Cytidine triphosphate + PA(15:1(11Z)/15:1(9Z)) + Hydrogen Ion => CDP-DG(15:1(11Z)/15:1(9Z)) + Pyrophosphate; enzyme: Phosphatidate cytidylyltransferase (CDS1, TAM41); EC 2.7.7.41
7. CDP-DG(15:1(11Z)/15:1(9Z)) + Glycerol 3-phosphate => Cytidine monophosphate + Hydrogen Ion + PGP(15:1(11Z)/15:1(9Z)); enzyme: CDP-diacylglycerol--glycerol-3-phosphate 3-phosphatidyltransferase (PGS1); EC 2.7.8.5
8. Water + PGP(15:1(11Z)/15:1(9Z)) => PG(15:1(11Z)/15:1(9Z)) + Phosphate; enzyme: Phosphatidylglycerophosphatase GEP4, mitochondrial (GEP4); EC 3.1.3.27
9. PG(15:1(11Z)/15:1(9Z)) + CDP-DG(18:1(11Z)/24:1(11Z)) => Cytidine monophosphate + CL(15:1(11Z)/15:1(9Z)/18:1(11Z)/24:1(11Z)) + Hydrogen Ion; enzyme: Cardiolipin synthase (CMP-forming) (CRD1); EC 2.7.8.41
10. CL(15:1(11Z)/15:1(9Z)/18:1(11Z)/24:1(11Z)) => CL(15:1(11Z)/15:1(9Z)/18:1(11Z)/24:1(11Z)) (the change is not specified)
11. CL(15:1(11Z)/15:1(9Z)/18:1(11Z)/24:1(11Z)) => 1-MLCL(0:0/16:0/16:0/16:0); enzyme: lipase Cldp1 (CENPK1137D_3078)
12. 1-MLCL(0:0/16:0/16:0/16:0) => 2-MLCL(16:0/16:0/16:0/0:0)
13. 2-MLCL(16:0/16:0/16:0/0:0) => 2-MLCL(16:0/16:0/16:0/0:0) (the change is not specified)
14. 2-MLCL(16:0/16:0/16:0/0:0) => CL(15:1(11Z)/15:1(9Z)/18:1(11Z)/24:1(11Z)); enzyme: transacylase Taz1p (CENPK1137D_1833)

## References
PMID 8196651, PMID 7961476, PMID 15210723, PMID 7476212, PMID 8789261, PMID 9169874, PMID 11544256, PMID 8196765, PMID 24374639, PMID 7608137, PMID 1332308, PMID 8972579, PMID 8203164